A KEGG organism pathway
Organism: Bacillus cereus FRI-35 (Prokaryotes > Bacteria > Bacilli > Bacillus)
Projected from a reference pathway through KEGG orthologs, so not all of it need apply to this organism.

Reaction sequence 1
1. L-Aspartate => 4-Phospho-L-aspartate. ATP + L-Aspartate <=> ADP + 4-Phospho-L-aspartate (R00480, EC 2.7.2.4). Catalysed by aspartate kinase: BCK_16250, BCK_25575.
2. 4-Phospho-L-aspartate => L-Aspartate 4-semialdehyde. L-Aspartate 4-semialdehyde + Orthophosphate + NADP+ <=> 4-Phospho-L-aspartate + NADPH + H+ (R02291, EC 1.2.1.11). Catalysed by aspartate-semialdehyde dehydrogenase: BCK_16245, BCK_22780.
3. L-Aspartate 4-semialdehyde <=> L-Homoserine. L-Homoserine + NAD+ <=> L-Aspartate 4-semialdehyde + NADH + H+ (R01773, EC 1.1.1.3). Catalysed by homoserine dehydrogenase: BCK_08335, BCK_21800, BCK_24700. Alternatively: L-Homoserine + NADP+ <=> L-Aspartate 4-semialdehyde + NADPH + H+ (R01775, EC 1.1.1.3). Catalysed by homoserine dehydrogenase: BCK_08335, BCK_21800, BCK_24700.
4. L-Homoserine => O-Phospho-L-homoserine. ATP + L-Homoserine <=> ADP + O-Phospho-L-homoserine (R01771, EC 2.7.1.39). Catalysed by homoserine kinase: BCK_24690.
5. O-Phospho-L-homoserine => L-Threonine. O-Phospho-L-homoserine + H2O <=> L-Threonine + Orthophosphate (R01466, EC 4.2.3.1). Catalysed by threonine synthase: BCK_24695.

Reaction sequence 2
1. Glycine + Lipoylprotein <=> [Protein]-S8-aminomethyldihydrolipoyllysine + CO2 (R03425, EC 1.4.4.2). Catalysed by glycine cleavage system P protein (glycine dehydrogenase) subunit 1: BCK_14050; glycine cleavage system P protein (glycine dehydrogenase) subunit 2: BCK_14055.
2. [Protein]-S8-aminomethyldihydrolipoyllysine + Tetrahydrofolate <=> Dihydrolipoylprotein + 5,10-Methylenetetrahydrofolate + Ammonia (R04125, EC 2.1.2.10). Catalysed by glycine cleavage system T protein (aminomethyltransferase): gcvT (BCK_14045).
3. Dihydrolipoylprotein => Lipoylprotein. Dihydrolipoylprotein + NAD+ <=> Lipoylprotein + NADH + H+ (R03815, EC 1.8.1.4). Catalysed by dihydrolipoyl dehydrogenase: BCK_14365, BCK_15385, acoL (BCK_21035).
4. From the substrate of step 2: Glycine + Tetrahydrofolate => Ammonia + 5,10-Methylenetetrahydrofolate. Glycine + Tetrahydrofolate + NAD+ <=> 5,10-Methylenetetrahydrofolate + Ammonia + CO2 + NADH + H+ (R01221, EC 1.4.1.27). Catalysed by glycine cleavage system P protein (glycine dehydrogenase) subunit 1: BCK_14050; glycine cleavage system P protein (glycine dehydrogenase) subunit 2: BCK_14055; dihydrolipoyl dehydrogenase: BCK_14365, BCK_15385, acoL; glycine cleavage system T protein (aminomethyltransferase): gcvT; glycine cleavage system H protein: BCK_10300.

Reaction sequence 3 (genes listed for only part of it)
1. 3-Phospho-D-glycerate <=> 3-Phosphonooxypyruvate. 3-Phospho-D-glycerate + NAD+ <=> 3-Phosphonooxypyruvate + NADH + H+ (R01513, EC 1.1.1.95). Catalysed by D-3-phosphoglycerate dehydrogenase / 2-oxoglutarate reductase: BCK_18760.
2. 3-Phosphonooxypyruvate <=> O-Phospho-L-serine. O-Phospho-L-serine + 2-Oxoglutarate <=> 3-Phosphonooxypyruvate + L-Glutamate (R04173, EC 2.6.1.52). Catalysed by phosphoserine aminotransferase: BCK_18755.
3. O-Phospho-L-serine => L-Serine. Reaction R00582. No gene is listed for this step.

Further reactions
* Glycine <=> L-Serine. 5,10-Methylenetetrahydrofolate + Glycine + H2O <=> Tetrahydrofolate + L-Serine (R00945, EC 2.1.2.1). Catalysed by glycine hydroxymethyltransferase: glyA (BCK_08780).
* L-Serine => Pyruvate. L-Serine <=> Pyruvate + Ammonia (R00220, EC 4.3.1.17, 4.3.1.19). Catalysed by L-serine dehydratase: BCK_14505, BCK_14510; threonine dehydratase: BCK_22625, BCK_25320.
* L-Cystathionine <=> L-Cysteine. L-Cystathionine + H2O <=> L-Cysteine + Ammonia + 2-Oxobutanoate (R01001, EC 4.4.1.1). Catalysed by cystathionine gamma-lyase / homocysteine desulfhydrase: BCK_13335.
* Glycine <=> L-2-Amino-3-oxobutanoic acid. Acetyl-CoA + Glycine <=> CoA + L-2-Amino-3-oxobutanoic acid (R00371, EC 2.3.1.29). Catalysed by glycine C-acetyltransferase: BCK_05050.
* L-Threonine => 2-Oxobutanoate. L-Threonine <=> 2-Oxobutanoate + Ammonia (R00996, EC 4.3.1.19). Catalysed by threonine dehydratase: BCK_22625, BCK_25320.
* L-Serine <=> D-Serine (R00589, EC 5.1.1.10). Catalysed by amino-acid racemase: BCK_11415, BCK_23705.
* D-Serine <=> Pyruvate. D-Serine <=> Pyruvate + Ammonia (R00221, EC 4.3.1.18). Catalysed by D-serine dehydratase: BCK_25695.
* L-Serine => Phosphatidylserine. CDP-diacylglycerol + L-Serine <=> CMP + Phosphatidylserine (R01800, EC 2.7.8.8). Catalysed by CDP-diacylglycerol---serine O-phosphatidyltransferase: BCK_01295, BCK_03440.
* L-Serine => L-Tryptophan. L-Serine + Indoleglycerol phosphate <=> L-Tryptophan + D-Glyceraldehyde 3-phosphate + H2O (R02722, EC 4.2.1.20). Catalysed by tryptophan synthase alpha chain: trpA (BCK_02130); tryptophan synthase beta chain: BCK_02135.
* D-Glycerate <=> Hydroxypyruvate. D-Glycerate + NAD+ <=> Hydroxypyruvate + NADH + H+ (R01388, EC 1.1.1.81). Catalysed by glyoxylate/hydroxypyruvate/2-ketogluconate reductase: BCK_10735.
* D-Glycerate <=> Hydroxypyruvate. D-Glycerate + NADP+ <=> Hydroxypyruvate + NADPH + H+ (R01392, EC 1.1.1.79, 1.1.1.81). Catalysed by glyoxylate/hydroxypyruvate/2-ketogluconate reductase: BCK_10735.
* D-Glycerate => 2-Phospho-D-glycerate. D-Glycerate + ATP <=> 2-Phospho-D-glycerate + ADP (R08572, EC 2.7.1.165). Catalysed by glycerate 2-kinase: BCK_07110.
* 2-Phospho-D-glycerate <=> 3-Phospho-D-glycerate (R01518, EC 5.4.2.11, 5.4.2.12). Catalysed by 2,3-bisphosphoglycerate-dependent phosphoglycerate mutase: BCK_10410, BCK_16505, BCK_16570, gpmA (BCK_22535), BCK_24205, BCK_25850; 2,3-bisphosphoglycerate-independent phosphoglycerate mutase: BCK_09720.

The pathway described above: Glycine, serine and threonine metabolism - Bacillus cereus FRI-35
KEGG pathway bcer00260
Class: Metabolism > Amino acid metabolism

Modules complete in this genome
* Threonine biosynthesis, aspartate => homoserine => threonine (M00018)
* Glycine cleavage system (M00621)
